One subsystem of B_wexlerae (DriesClose/Validation-PaRMMoSaHN), a genome-scale metabolic model of an organism or community that the file does not name: 13 reactions and 6 genes.

reaction | equation | compartment | EC | gene rule | PMID
2-phospho-D-glycerate hydro-lyase (phosphoenolpyruvate-forming) | 2-Phospho-D-glycerate <-> H2O + Phosphoenolpyruvate | cytosol | 4.2.1.11 | KMAKEL_01770 or KMAKEL_20325 | -
ATP:pyruvate 2-O-phosphotransferase | H+ + ADP + Phosphoenolpyruvate -> Pyruvate + ATP | cytosol | 2.7.1.40 | KMAKEL_13510 | -
GTP:pyruvate 2-O-phosphotransferase | H+ + Phosphoenolpyruvate + GDP -> Pyruvate + GTP | cytosol | 2.7.1.40 | KMAKEL_13510 | -
CTP:pyruvate 2-O-phosphotransferase | H+ + Phosphoenolpyruvate + CDP -> Pyruvate + CTP | cytosol | 2.7.1.40 | KMAKEL_13510 | -
UTP:pyruvate 2-O-phosphotransferase | H+ + UDP + Phosphoenolpyruvate -> Pyruvate + UTP | cytosol | 2.7.1.40 | KMAKEL_13510 | -
ITP:pyruvate 2-O-phosphotransferase | H+ + Phosphoenolpyruvate + IDP -> Pyruvate + ITP | cytosol | 2.7.1.40 | KMAKEL_13510 | -
dATP:pyruvate 2-O-phosphotransferase | H+ + Phosphoenolpyruvate + dADP -> Pyruvate + dATP | cytosol | 2.7.1.40 | KMAKEL_13510 | -
dGTP:pyruvate 2-O-phosphotransferase | H+ + Phosphoenolpyruvate + dGDP -> Pyruvate + dGTP | cytosol | 2.7.1.40 | KMAKEL_13510 | -
NTP:pyruvate O2-phosphotransferase | H+ + Phosphoenolpyruvate + NDP -> Pyruvate + NTP | cytosol | 2.7.1.40 | KMAKEL_13510 | -
2-Phospho-D-glycerate 2,3-phosphomutase | 2-Phospho-D-glycerate <-> 3-Phosphoglycerate | cytosol | 5.4.2.12 | KMAKEL_15750 | -
D-Ribulose-5-phosphate 3-epimerase | D-Ribulose5-phosphate <-> D-Xylulose5-phosphate | cytosol | 5.1.3.1 | KMAKEL_12820 | -
sedoheptulose-7-phosphate:D-glyceraldehyde-3-phosphate glyceronetransferase | Glyceraldehyde3-phosphate + Sedoheptulose7-phosphate <-> D-fructose-6-phosphate + D-Erythrose4-phosphate | cytosol | 2.2.1.2 | KMAKEL_06340 | -
3-Phospho-D-erythronate hydro-lyase | 3-Phospho-D-erythronate <-> H2O + Phosphoenol-4-deoxy-3-tetrulosonate | cytosol | 4.2.1.11 | KMAKEL_01770 or KMAKEL_20325 | -

Genes: KMAKEL_13510, KMAKEL_01770, KMAKEL_20325, KMAKEL_15750, KMAKEL_12820, KMAKEL_06340

Subsystem: Rubisco shunt